# De Novo Triacylglycerol Biosynthesis TG(18:1(9Z)/22:1(13Z)/20:4(5Z,8Z,11Z,14Z)) (SMP0022339, PW023214)

Organism: Homo sapiens
Category: Metabolite Pathway / Metabolic

## Description
A triglyceride (TG, triacylglycerol, TAG, or triacylglyceride) is an ester derived from glycerol and three fatty acids. Triglycerides are the main constituents of body fat in humans and other animals, as well as vegetable fat. They are also present in the blood to enable the bidirectional transference of adipose fat and blood glucose from the liver, and are a major component of human skin oils. (Wikipedia) De novo biosynthesis of triglycerides is also known as the phosphatidic acid pathway, and it is mainly associated with the liver and adipose tissue. All membrane-localized enzymes are coloured dark green in the image. First, dihydroxyacetone phosphate (or glycerone phosphate) from glycolysis is used by the cytosolic enzyme glycerol-3-phosphate dehydrogenase [NAD(+)] to synthesize sn-glycerol 3-phosphate. Second, the mitochondrial outer membrane enzyme glycerol-3-phosphate acyltransferase esterifies an acyl-group to the sn-1 position of sn-glycerol 3-phosphate to form 1-acyl-sn-glycerol 3-phosphate (lysophosphatidic acid or LPA). The next three steps are localized to the endoplasmic reticulum membrane. The enzyme 1-acyl-sn-glycerol-3-phosphate acyltransferase converts LPA into phosphatidic acid (1,2-diacyl-sn-glycerol 3-phosphate) by esterifying an acyl-group to the sn-2 position of the glycerol backbone. Next, magnesium-dependent phosphatidate phosphatase catalyzes the conversion of phosphatidic acid into diacylglycerol. Last, the enzyme diacylglycerol O-acyltransferase synthesizes triacylglycerol from diacylglycerol and a fatty acyl-CoA.

## Reactions
1. NADH + Dihydroxyacetone phosphate + Hydrogen Ion => NAD + Glycerol 3-phosphate; catalyst: Glycerol-3-phosphate dehydrogenase [NAD(+)], cytoplasmic (GPD1)
2. Oleoyl-CoA + Glycerol 3-phosphate => Coenzyme A + LPA(18:1(9Z)/0:0); catalyst: Glycerol-3-phosphate acyltransferase 1, mitochondrial (GPAM)
3. LPA(18:1(9Z)/0:0) + Erucoyl-CoA => Coenzyme A + PA(18:1(9Z)/22:1(13Z)); catalyst: 1-acyl-sn-glycerol-3-phosphate acyltransferase alpha (AGPAT1)
4. Water + PA(18:1(9Z)/22:1(13Z)) => DG(18:1(9Z)/22:1(13Z)/0:0) + Phosphate; catalyst: Phosphatidate phosphatase LPIN1 (LPIN1)
5. Arachidonyl-CoA + DG(18:1(9Z)/22:1(13Z)/0:0) => Coenzyme A + TG(18:1(9Z)/22:1(13Z)/20:4(5Z,8Z,11Z,14Z)); catalyst: Diacylglycerol O-acyltransferase 1 (DGAT1)

## Linked pathways
Glycolysis via Dihydroxyacetone phosphate

## Proteins
Glycerol-3-phosphate acyltransferase 1, mitochondrial (GPAM, Q9HCL2); Glycerol-3-phosphate dehydrogenase [NAD(+)], cytoplasmic (GPD1, P21695); 1-acyl-sn-glycerol-3-phosphate acyltransferase alpha (AGPAT1, Q99943); Diacylglycerol O-acyltransferase 1 (DGAT1, O75907); Phosphatidate phosphatase LPIN1 (LPIN1, Q14693)

## Metabolites
Arachidonyl-CoA; Coenzyme A; DG(18:1(9Z)/22:1(13Z)/0:0); Dihydroxyacetone phosphate; Erucoyl-CoA; Glycerol 3-phosphate; Hydrogen Ion; LPA(18:1(9Z)/0:0); NAD; NADH; Oleoyl-CoA; PA(18:1(9Z)/22:1(13Z)); Phosphate; TG(18:1(9Z)/22:1(13Z)/20:4(5Z,8Z,11Z,14Z)); Water

## References
PMID 18238778, PMID 21873652, PMID 16214399, PMID 8944226, PMID 24549054, PMID 7772607, PMID 14702039, PMID 17974005